A KEGG organism pathway
Organism: Paenarthrobacter sp. NyZ202 (Prokaryotes > Bacteria > Actinomycetota > Paenarthrobacter)
Projected from a reference pathway through KEGG orthologs, so not all of it need apply to this organism.
Only part of this genome's gene assignments is listed here.

Reactions:
* dTDP-glucose => dTDP-4-oxo-6-deoxy-D-glucose. dTDP-glucose <=> dTDP-4-oxo-6-deoxy-D-glucose + H2O (R06513, EC 4.2.1.46). Catalysed by dTDP-glucose 4,6-dehydratase: rfbB (ACPFL9_11195).
* D-Glucose 1-phosphate <=> D-Glucose 6-phosphate (R08639, EC 5.4.2.2). Catalysed by phosphoglucomutase: pgm (ACPFL9_00455).
* D-Glucose => D-Glucose 6-phosphate. ATP + D-Glucose <=> ADP + D-Glucose 6-phosphate (R00299, EC 2.7.1.2). Catalysed by glucokinase: ACPFL9_07250, ACPFL9_08340.

Name of this pathway: Streptomycin biosynthesis - Paenarthrobacter sp. NyZ202
KEGG pathway pany00521
Class: Metabolism > Biosynthesis of other secondary metabolites

Modules complete in this genome:
* dTDP-L-Rha biosynthesis, Glc-1P => dTDP-L-Rha (M00793)
